One subsystem of Path2Models BMID000000142816, a genome-scale metabolic model of Staphylococcus aureus (strain TCH60): 14 reactions and 15 genes.
The model assigns no subsystems; reactions are grouped by the KEGG pathway of their KEGG reaction, so a group may be only a fragment of its pathway. Arrows are two-way because the pipeline did not curate directions.

reaction | equation | compartment | EC | gene rule | PMID
ATP:L-aspartate 4-phosphotransferase | ATP + L-aspartate(1-) ⇌ 4-phosphonato-L-aspartic acid(2-) + ADP | intracellular | 2.7.2.4 | HMPREF0772_11816 or HMPREF0772_11881 | -
L-Aspartate-4-semialdehyde:NADP+ oxidoreductase (phosphorylating) | H(+) + 4-phosphonato-L-aspartic acid(2-) + NADPH ⇌ L-aspartate 4-semialdehyde + NADP(+) + phosphate | intracellular | 1.2.1.11 | HMPREF0772_11815 | -
L-Homoserine:NAD+ oxidoreductase | H(+) + NADH(2-) + L-aspartate 4-semialdehyde ⇌ L-homoserine zwitterion + NAD(+) | intracellular | 1.1.1.3 | HMPREF0772_11880 | -
L-homoserine:NADP+ oxidoreductase | H(+) + L-aspartate 4-semialdehyde + NADPH ⇌ L-homoserine zwitterion + NADP(+) | intracellular | 1.1.1.3 | HMPREF0772_11880 | -
2,3,4,5-Tetrahydrodipicolinate:NADP+ oxidoreductase | H(+) + NADPH + (S)-2,3-dihydrodipicolinate ⇌ (S)-2,3,4,5-tetrahydrodipicolinate(2-) + NADP(+) | intracellular | 1.3.1.26 | HMPREF0772_11813 | -
LysW-gamma-L-alpha-aminoadipate 6-semialdehyde:NADP+ 6-oxidoreductase (phosphorylating) | H(+) + LysW-gamma-L-alpha-aminoadipyl 6-phosphate + NADPH ⇌ 2 H(+) + LysW-gamma-L-alpha-aminoadipate 6-semialdehyde + NADP(+) + phosphate | intracellular | 1.2.1.- | HMPREF0772_12176 | -
2,3,4,5-Tetrahydrodipicolinate:NAD+ oxidoreductase | H(+) + NADH(2-) + (S)-2,3-dihydrodipicolinate ⇌ (S)-2,3,4,5-tetrahydrodipicolinate(2-) + NAD(+) | intracellular | 1.3.1.26 | HMPREF0772_11813 | -
Acetyl-CoA:L-2,3,4,5-tetrahydrodipicolinate N2-acetyltransferase | H2O + acetyl-CoA(4-) + (S)-2,3,4,5-tetrahydrodipicolinate(2-) ⇌ CoA + (S)-2-acetamido-6-oxopimelate(2-) | intracellular | 2.3.1.89 | HMPREF0772_11812 | -
R04467 | (S)-2-acetamido-6-oxopimelate(2-) + L-glutamate ⇌ N-acetyl-LL-2,6-diaminopimelate(1-) + 2-oxoglutarate | intracellular | 2.6.1.- | HMPREF0772_12184 | -
L-aspartate-4-semialdehyde hydro-lyase [adding pyruvate and cyclizing; (2S,4S)-4-hydroxy-2,3,4,5-tetrahydrodipicolinate-forming] | pyruvate + L-aspartate 4-semialdehyde ⇌ H(+) + H2O + (4S)-4-hydroxy-2,3,4,5-tetrahydro-(2S)-dipicolinate | intracellular | 4.3.3.-, 4.3.3.7 | HMPREF0772_11814 | -
UDP-N-acetylmuramoyl-L-alanyl-D-glutamyl-meso-2,6-diaminoheptanedioate:D-alanyl-D-alanine ligase(ADP-forming) | H(+) + UDP-N-acetylmuramoyl-L-alanyl-D-glutamyl-6-carboxy-L-lysyl-D-alanyl-D-alanine + ADP + phosphate ⇌ UDP-N-acetylmuramoyl-L-alanyl-D-gamma-glutamyl-meso-2,6-diaminoheptanedioate(4-) + ATP + D-alanyl-D-alanine | intracellular | 6.3.2.10, 6.3.2.15 | HMPREF0772_11113 | -
N-Succinyl-LL-2,6-diaminoheptanedioate amidohydrolase | succinate(2-) + (2S,6S)-2,6-diaminopimelic acid dizwitterion ⇌ N-(3-carboxylatopropionyl)-LL-2,6-diaminopimelate(2-) + H2O | intracellular | 3.5.1.18 | HMPREF0772_11176 or HMPREF0772_11401 | -
meso-2,6-diaminoheptanedioate carboxy-lyase (L-lysine-forming) | H(+) + meso-2,6-diaminopimelic acid dizwitterion ⇌ CO(2) + L-lysinium(1+) | intracellular | 4.1.1.20 | HMPREF0772_10374 or HMPREF0772_11809 | -
2-Hydroxybutane-1,2,4-tricarboxylate hydro-lyase | H2O + but-1-ene-1,2,4-tricarboxylate ⇌ (2R)-homocitrate | intracellular | 4.2.1.114, 4.2.1.36, 4.2.1.79 | HMPREF0772_11859 | -

Genes: HMPREF0772_11816, HMPREF0772_11881, HMPREF0772_11815, HMPREF0772_11880, HMPREF0772_11113, HMPREF0772_11814, HMPREF0772_11813, HMPREF0772_11812, HMPREF0772_12184, HMPREF0772_11176, HMPREF0772_11401, HMPREF0772_10374, HMPREF0772_11809, HMPREF0772_11859, HMPREF0772_12176

Subsystem: Lysine biosynthesis